One subsystem of AGORA2 Escherichia coli DEC6D, a genome-scale metabolic model of Escherichia coli DEC6D, version 2.01: 13 reactions and 19 genes.

reaction | equation | compartment | EC | gene rule | PMID
2-dehydro-3-deoxy-6-phosphogalactonate aldolase | 2-Dehydro-3-deoxy-D-galactonate 6-phosphate <=> Glyceraldehyde 3-phosphate + Pyruvate | cytosol | 4.1.2.21 | BC03_RS03295 or BC03_RS06275 | -
Tagatose-bisphosphate aldolase | D-Tagatose 1,6-biphosphate <=> Dihydroxyacetone phosphate + Glyceraldehyde 3-phosphate | cytosol | 4.1.2.40 | BC03_RS05905 | -
galactose-6-phosphate isomerase | 6-Phospho-D-galactose <=> D-Tagatose 6-phosphate | cytosol | 5.3.1.26 | WP_000151707.1 or BC03_RS21200 | -
Galactitol-1-phosphate dehydrogenase | Galactitol 1-phosphate + NAD+ <=> H+ + NADH + D-Tagatose 6-phosphate | cytosol | 1.1.1.251 | (WP_000844219.1 or BC03_RS10995) or (WP_000844219.1 or BC03_RS10995) | -
galactonate dehydratase | D-Galactonate => 2-Dehydro-3-deoxy-D-galactonate + H2O | cytosol | 4.2.1.6 | BC03_RS03300 or BC03_RS03300 | -
galactitol-1-phosphate:NAD+ oxidoreductase | Galactitol 1-phosphate + NAD+ <=> L-Tagatose 6-phosphate + NADH | cytosol | - | BC03_RS10995 or WP_000844219.1 | -
3-Ketolactose galactohydrolase | 3-Ketolactose + H2O <=> 3-Keto-beta-D-galactose + beta D-glucose | cytosol | - | WP_000177906.1 or BC03_RS19835 | -
b-galactosidase | H2O + Lactose => D-Galactose + D-glucose | cytosol | 3.2.1.23 | (WP_000177906.1 or BC03_RS19835) or (WP_000177906.1 or BC03_RS19835) | -
Galactokinase | ATP + D-Galactose => ADP + D-galactopyranose 1-phosphate + H+ | cytosol | 2.7.1.6 | WP_000053415.1 or BC03_RS17850 | -
Galactose-1-Phosphate Uridylyltransferase | D-galactopyranose 1-phosphate + H+ + UTP <=> Diphosphate + UDP-D-galactose(2-) | cytosol | 2.7.7.10, 2.7.7.64 | WP_000191497.1 or BC03_RS17845 | -
UDPglucose 4-Epimerase | UDPglucose <=> UDP-D-galactose(2-) | cytosol | 5.1.3.2 | BC03_RS17840 or WP_001265438.1 | -
UDPglucose-Hexose-1-Phosphate Uridylyltransferase | D-galactopyranose 1-phosphate + UDPglucose <=> D-Glucose 1-phosphate + UDP-D-galactose(2-) | cytosol | 2.7.7.12 | - | -
UTP-Glucose-1-Phosphate Uridylyltransferase | D-Glucose 1-phosphate + H+ + UTP <=> Diphosphate + UDPglucose | cytosol | 2.7.7.9 | BC03_RS15580 or BC03_RS11185 or WP_000718995.1 | -

Genes: BC03_RS03295, BC03_RS06275, WP_000151707.1, BC03_RS21200, BC03_RS03300, WP_000053415.1, BC03_RS17850, WP_000191497.1, BC03_RS17845, BC03_RS15580, BC03_RS11185, WP_000718995.1, WP_000844219.1, BC03_RS10995, WP_000177906.1, BC03_RS19835, BC03_RS05905, BC03_RS17840, WP_001265438.1

Subsystem: Galactose metabolism